Phenylpropanoid biosynthesis in Listeria monocytogenes serotype 4a (strain M7)
Subsystem of Path2Models BMID000000142325, a genome-scale metabolic model of Listeria monocytogenes serotype 4a (strain M7). It holds 1 reaction and 3 genes.
The model assigns no subsystems; reactions are grouped by the KEGG pathway of their KEGG reaction, so a group may be only a fragment of its pathway. Arrows are two-way because the pipeline did not curate directions.

- H2O + cis-beta-D-glucosyl-2-hydroxycinnamate ⇌ cis-2-coumarate + D-glucopyranose in the intracellular. beta-D-Glucosyl-2-coumarinate glucohydrolase (EC 3.2.1.21), encoded by LMM7_0398 or LMM7_1816 or LMM7_2901.